One subsystem of Path2Models BMID000000142747, a genome-scale metabolic model of Leptospira interrogans serogroup Icterohaemorrhagiae serovar Lai (strain IPAV): 8 reactions and 5 genes.
The model assigns no subsystems; reactions are grouped by the KEGG pathway of their KEGG reaction, so a group may be only a fragment of its pathway. Arrows are two-way because the pipeline did not curate directions.

- 2-oxoglutarate + L-phenylalanine <-> keto-phenylpyruvate + L-glutamate in the intracellular. L-Phenylalanine:2-oxoglutarate aminotransferase (EC 2.6.1.1, 2.6.1.24, 2.6.1.42, 2.6.1.5, 2.6.1.57, 2.6.1.58, 2.6.1.60, 2.6.1.7, 2.6.1.9), encoded by LIF_A0957 or LIF_A1730.
- H2O + NAD(+) + L-phenylalanine <-> H(+) + NADH(2-) + NH4(+) + keto-phenylpyruvate in the intracellular. L-phenylalanine:NAD+ oxidoreductase (deaminating) (EC 1.4.1.20, 1.4.1.9), encoded by LIF_A0957 or LIF_A1730.
- H(+) + NADH(2-) + dioxygen + (2E)-3-phenylprop-2-enoate <-> (2E)-3-(cis-5,6-dihydroxycyclohexa-1,3-dien-1-yl)prop-2-enoate + NAD(+) in the intracellular. trans-cinnamate,NADH:oxygen oxidoreductase (2,3-hydroxylating) (EC 1.14.12.19), encoded by LIF_A2866.
- H(+) + NADH(2-) + 3-phenylpropionate + dioxygen <-> 3-(cis-5,6-dihydroxycyclohexa-1,3-dienyl)propanoate + NAD(+) in the intracellular. 3-phenylpropanoate,NADH:oxygen oxidoreductase (2,3-hydroxylating) (EC 1.14.12.19), encoded by LIF_A2866.
- H(+) + H2O + 2-phenylacetamide <-> H(+) + NH4(+) + phenylacetate in the intracellular. 2-phenylacetamide amidohydrolase (EC 3.5.1.4), encoded by LIF_A1072.
- H2O + dioxygen + L-phenylalanine <-> NH4(+) + keto-phenylpyruvate + hydrogen peroxide in the intracellular. L-Phenylalanine:oxygen oxidoreductase (deaminating) (EC 1.4.3.2), encoded by LIF_A0957 or LIF_A1730.
- pyruvate + L-phenylalanine <-> keto-phenylpyruvate + L-alanine zwitterion in the intracellular. L-phenylalanine:pyruvate aminotransferase (EC 2.6.1.58), encoded by LIF_A0957 or LIF_A1730.
- H2O + 2,3-didehydroadipoyl-CoA <-> 3-hydroxyadipyl-CoA in the intracellular. (3S)-3-hydroxyacyl-CoA hydro-lyase (EC 4.2.1.17), encoded by LIF_A0836.

Subsystem: Phenylalanine metabolism